Metabolic pathways - Pseudomonas aeruginosa PA38182 (part 4 of 10)
KEGG pathway paeu01100
Organism: Pseudomonas aeruginosa PA38182 (Prokaryotes > Bacteria > other Gammaproteobacteria > Pseudomonas)
Derived from the reference map by orthology, which does not show that the pathway is active here.
Only part of this genome's gene assignments is listed here.

Adenine ribonucleotide degradation, AMP => Urate (module M00958, complete in this genome)
6. Hypoxanthine <=> Xanthine. Hypoxanthine + NAD+ + H2O <=> Xanthine + NADH + H+ (R01768, EC 1.17.1.4). Catalysed by xanthine dehydrogenase YagR molybdenum-binding subunit: BN889_02098, BN889_02099; xanthine dehydrogenase YagS FAD-binding subunit: BN889_02097; xanthine dehydrogenase small subunit: xdhA (BN889_01619); xanthine dehydrogenase large subunit: xdhB (BN889_01618); xanthine dehydrogenase YagT iron-sulfur-binding subunit: BN889_02096.
7. Xanthine <=> Urate. Xanthine + NAD+ + H2O <=> Urate + NADH + H+ (R02103, EC 1.17.1.4). Catalysed by xanthine dehydrogenase YagR molybdenum-binding subunit: BN889_02098, BN889_02099; xanthine dehydrogenase YagS FAD-binding subunit: BN889_02097; xanthine dehydrogenase small subunit: xdhA; xanthine dehydrogenase large subunit: xdhB; xanthine dehydrogenase YagT iron-sulfur-binding subunit: BN889_02096.

Guanine ribonucleotide biosynthesis, IMP => GDP,GTP (module M00050, complete in this genome)
1. IMP <=> Xanthosine 5'-phosphate. IMP + NAD+ + H2O <=> Xanthosine 5'-phosphate + NADH + H+ (R01130, EC 1.1.1.205). Catalysed by IMP dehydrogenase: guaB (BN889_04191).
2. Xanthosine 5'-phosphate <=> GMP. ATP + Xanthosine 5'-phosphate + Ammonia <=> AMP + Diphosphate + GMP (R01230, EC 6.3.5.2). Catalysed by GMP synthase (glutamine-hydrolysing): guaA (BN889_04190). Alternatively: ATP + Xanthosine 5'-phosphate + L-Glutamine + H2O <=> AMP + Diphosphate + GMP + L-Glutamate (R01231, EC 6.3.5.2). Catalysed by GMP synthase (glutamine-hydrolysing): guaA.
3. GMP <=> GDP. ATP + GMP <=> ADP + GDP (R00332, EC 2.7.4.8). Catalysed by guanylate kinase: gmk (BN889_05919).
4. GDP <=> GTP. ATP + GDP <=> ADP + GTP (R00330, EC 2.7.4.6). Catalysed by nucleoside-diphosphate kinase: ndk.

Pyrimidine ribonucleotide biosynthesis, UMP => UDP/UTP,CDP/CTP (module M00052, complete in this genome)
1. UMP <=> UDP. ATP + UMP <=> ADP + UDP (R00158, EC 2.7.4.22). Catalysed by uridylate kinase: BN889_04045.
2. UDP <=> UTP. ATP + UDP <=> ADP + UTP (R00156, EC 2.7.4.6). Catalysed by nucleoside-diphosphate kinase: ndk.
3. UTP <=> CTP. ATP + UTP + Ammonia <=> ADP + Orthophosphate + CTP (R00571, EC 6.3.4.2). Catalysed by CTP synthase: BN889_04026. Alternatively: ATP + UTP + L-Glutamine + H2O <=> ADP + Orthophosphate + CTP + L-Glutamate (R00573, EC 6.3.4.2). Catalysed by CTP synthase: BN889_04026.
4. CTP <=> CDP. ATP + CDP <=> ADP + CTP (R00570, EC 2.7.4.6). Catalysed by nucleoside-diphosphate kinase: ndk.

ADP-LDmanHep biosynthesis, sedoheptulose-7P => ADP-LDmanHep (module M00064, complete in this genome)
1. Sedoheptulose 7-phosphate <=> D-glycero-beta-D-manno-Heptose 7-phosphate (R05645, EC 5.3.1.28). Catalysed by D-sedoheptulose 7-phosphate isomerase: BN889_04920.
2. D-glycero-beta-D-manno-Heptose 7-phosphate <=> D-glycero-beta-D-manno-Heptose 1,7-bisphosphate. ATP + D-glycero-beta-D-manno-Heptose 7-phosphate <=> ADP + D-glycero-beta-D-manno-Heptose 1,7-bisphosphate (R05646, EC 2.7.1.167). Catalysed by D-beta-D-heptose 7-phosphate kinase / D-beta-D-heptose 1-phosphate adenosyltransferase: rfaE (BN889_05544).
3. D-glycero-beta-D-manno-Heptose 1,7-bisphosphate <=> D-glycero-beta-D-manno-Heptose 1-phosphate. D-glycero-beta-D-manno-Heptose 1,7-bisphosphate + H2O <=> D-glycero-beta-D-manno-Heptose 1-phosphate + Orthophosphate (R05647, EC 3.1.3.82). Catalysed by D-glycero-D-manno-heptose 1,7-bisphosphate phosphatase: BN889_00032.
4. D-glycero-beta-D-manno-Heptose 1-phosphate <=> ADP-D-glycero-beta-D-manno-heptose. ATP + D-glycero-beta-D-manno-Heptose 1-phosphate <=> Diphosphate + ADP-D-glycero-beta-D-manno-heptose (R05644, EC 2.7.7.70). Catalysed by D-beta-D-heptose 7-phosphate kinase / D-beta-D-heptose 1-phosphate adenosyltransferase: rfaE.
5. ADP-D-glycero-beta-D-manno-heptose <=> ADP-L-glycero-beta-D-manno-heptose (R05176, EC 5.1.3.20). Catalysed by ADP-L-glycero-D-manno-heptose 6-epimerase: rfaD_1 (BN889_03706).

Tyrosine degradation, tyrosine => homogentisate (module M00044, complete in this genome)
1. L-Tyrosine <=> 3-(4-Hydroxyphenyl)pyruvate. L-Tyrosine + 2-Oxoglutarate <=> 3-(4-Hydroxyphenyl)pyruvate + L-Glutamate (R00734, EC 2.6.1.57, 2.6.1.9). Catalysed by histidinol-phosphate aminotransferase: BN889_02760, hisC2, hisC1; aromatic-amino-acid transaminase: BN889_06729.
2. 3-(4-Hydroxyphenyl)pyruvate <=> Homogentisate. 3-(4-Hydroxyphenyl)pyruvate + Oxygen <=> Homogentisate + CO2 (R02521, EC 1.13.11.27). Catalysed by 4-hydroxyphenylpyruvate dioxygenase: hppD (BN889_00898).
3. Homogentisate <=> 4-Maleylacetoacetate. Homogentisate + Oxygen <=> 4-Maleylacetoacetate (R02519, EC 1.13.11.5). Catalysed by homogentisate 1,2-dioxygenase: hmgA (BN889_02187).
4. 4-Maleylacetoacetate <=> 4-Fumarylacetoacetate (R03181, EC 5.2.1.2). Catalysed by maleylacetoacetate isomerase: maiA (BN889_02185), BN889_02701.
5. 4-Fumarylacetoacetate <=> Acetoacetate + Fumarate. Acetoacetate + Fumarate <=> 4-Fumarylacetoacetate + H2O (R01364, EC 3.7.1.2). Catalysed by fumarylacetoacetase: fahA (BN889_02186).

NAD biosynthesis, aspartate => quinolinate => NAD (module M00115, complete in this genome)
1. L-Aspartate <=> Iminoaspartate. L-Aspartate + Oxygen <=> Iminoaspartate + Hydrogen peroxide (R00481, EC 1.4.3.16). Catalysed by L-aspartate oxidase: nadB (BN889_00785).
2. Iminoaspartate <=> Quinolinate. Quinolinate + 2 H2O + Orthophosphate <=> Iminoaspartate + Glycerone phosphate (R04292, EC 2.5.1.72). Catalysed by quinolinate synthase: nadA (BN889_01056).
3. Quinolinate <=> Nicotinate D-ribonucleotide. Nicotinate D-ribonucleotide + Diphosphate + CO2 <=> Quinolinate + 5-Phospho-alpha-D-ribose 1-diphosphate (R03348, EC 2.4.2.19). Catalysed by nicotinate-nucleotide pyrophosphorylase (carboxylating): nadC (BN889_07289).
4. Nicotinate D-ribonucleotide <=> Deamino-NAD+. ATP + Nicotinate D-ribonucleotide <=> Diphosphate + Deamino-NAD+ (R03005, EC 2.7.7.18). Catalysed by nicotinate-nucleotide adenylyltransferase: nadD (BN889_04451), BN889_05452.
5. Deamino-NAD+ <=> NAD+. ATP + Deamino-NAD+ + Ammonia <=> AMP + Diphosphate + NAD+ (R00189, EC 6.3.1.5). Catalysed by NAD+ synthase: nadE (BN889_05455).

Pantothenate biosynthesis, valine/L-aspartate => pantothenate (module M00119, complete in this genome)
1. L-Valine <=> 3-Methyl-2-oxobutanoic acid. Reaction R01214 (ilvE), as in step 5 of module M00019.
2. 3-Methyl-2-oxobutanoic acid <=> 2-Dehydropantoate. 5,10-Methylenetetrahydrofolate + 3-Methyl-2-oxobutanoic acid + H2O <=> Tetrahydrofolate + 2-Dehydropantoate (R01226, EC 2.1.2.11). Catalysed by 3-methyl-2-oxobutanoate hydroxymethyltransferase: panB_1 (BN889_01711), panB_2 (BN889_05266).
3. 2-Dehydropantoate <=> (R)-Pantoate. (R)-Pantoate + NADP+ <=> 2-Dehydropantoate + NADPH + H+ (R02472, EC 1.1.1.169). Catalysed by 2-dehydropantoate 2-reductase: BN889_01877, panE (BN889_04889).
4. New starting compound: L-Aspartate <=> beta-Alanine. L-Aspartate <=> beta-Alanine + CO2 (R00489, EC 4.1.1.11). Catalysed by aspartate 1-decarboxylase: panD (BN889_05268).
5. (R)-Pantoate + beta-Alanine <=> Pantothenate. ATP + (R)-Pantoate + beta-Alanine <=> AMP + Diphosphate + Pantothenate (R02473, EC 6.3.2.1). Catalysed by pantoate--beta-alanine ligase: panC (BN889_05267).

Pentose phosphate pathway, non-oxidative phase, fructose-6P => ribose-5P (module M00007, complete in this genome)
1. D-Fructose 6-phosphate + D-Glyceraldehyde 3-phosphate <=> D-Erythrose 4-phosphate + D-Xylulose 5-phosphate (R01067, EC 2.2.1.1). Catalysed by transketolase: tkt (BN889_00632).
2. D-Erythrose 4-phosphate + D-Fructose 6-phosphate <=> Sedoheptulose 7-phosphate + D-Glyceraldehyde 3-phosphate. Sedoheptulose 7-phosphate + D-Glyceraldehyde 3-phosphate <=> D-Erythrose 4-phosphate + D-Fructose 6-phosphate (R08575, EC 2.2.1.2). Catalysed by transaldolase: tal (BN889_03105).
3. Sedoheptulose 7-phosphate + D-Glyceraldehyde 3-phosphate <=> D-Ribose 5-phosphate + D-Xylulose 5-phosphate (R01641, EC 2.2.1.1). Catalysed by transketolase: tkt.
4. D-Xylulose 5-phosphate <=> D-Ribulose 5-phosphate. D-Ribulose 5-phosphate <=> D-Xylulose 5-phosphate (R01529, EC 5.1.3.1). Catalysed by ribulose-phosphate 3-epimerase: rpe (BN889_00707).
5. D-Ribulose 5-phosphate <=> D-Ribose 5-phosphate. D-Ribose 5-phosphate <=> D-Ribulose 5-phosphate (R01056, EC 5.3.1.6). Catalysed by ribose 5-phosphate isomerase A: rpiA (BN889_00389).

Coenzyme A biosynthesis, pantothenate => CoA (module M00120, complete in this genome)
1. Pantothenate <=> D-4'-Phosphopantothenate. ATP + Pantothenate <=> ADP + D-4'-Phosphopantothenate (R03018, EC 2.7.1.33). Catalysed by type III pantothenate kinase: BN889_04762.
2. D-4'-Phosphopantothenate <=> (R)-4'-Phosphopantothenoyl-L-cysteine. CTP + D-4'-Phosphopantothenate + L-Cysteine <=> CMP + Diphosphate + (R)-4'-Phosphopantothenoyl-L-cysteine (R04231, EC 6.3.2.5). Catalysed by phosphopantothenoylcysteine decarboxylase / phosphopantothenate---cysteine ligase: coaC (BN889_05900).
3. (R)-4'-Phosphopantothenoyl-L-cysteine <=> Pantetheine 4'-phosphate. (R)-4'-Phosphopantothenoyl-L-cysteine <=> Pantetheine 4'-phosphate + CO2 (R03269, EC 4.1.1.36). Catalysed by phosphopantothenoylcysteine decarboxylase / phosphopantothenate---cysteine ligase: coaC.
4. Pantetheine 4'-phosphate <=> Dephospho-CoA. ATP + Pantetheine 4'-phosphate <=> Diphosphate + Dephospho-CoA (R03035, EC 2.7.7.3). Catalysed by pantetheine-phosphate adenylyltransferase: coaD (BN889_00429).
5. Dephospho-CoA <=> CoA. ATP + Dephospho-CoA <=> ADP + CoA (R00130, EC 2.7.1.24). Catalysed by dephospho-CoA kinase: coaE (BN889_07298).

Biotin biosynthesis, pimeloyl-ACP/CoA => biotin (module M00123, complete in this genome)
1. Pimeloyl-[acyl-carrier protein] <=> 8-Amino-7-oxononanoate. Pimeloyl-[acyl-carrier protein] + L-Alanine <=> 8-Amino-7-oxononanoate + Acyl-carrier protein + CO2 (R10124, EC 2.3.1.47). Catalysed by 8-amino-7-oxononanoate synthase: bioF_1 (BN889_00579).
2. New starting compound: Pimeloyl-CoA <=> 8-Amino-7-oxononanoate. Pimeloyl-CoA + L-Alanine <=> 8-Amino-7-oxononanoate + CoA + CO2 (R03210, EC 2.3.1.47). Catalysed by 8-amino-7-oxononanoate synthase: bioF_1.
3. 8-Amino-7-oxononanoate <=> 7,8-Diaminononanoate. S-Adenosyl-L-methionine + 8-Amino-7-oxononanoate <=> S-Adenosyl-4-methylthio-2-oxobutanoate + 7,8-Diaminononanoate (R03231, EC 2.6.1.62). Catalysed by adenosylmethionine---8-amino-7-oxononanoate aminotransferase: bioA (BN889_00489).
4. 7,8-Diaminononanoate <=> Dethiobiotin. ATP + 7,8-Diaminononanoate + CO2 <=> ADP + Orthophosphate + Dethiobiotin (R03182, EC 6.3.3.3). Catalysed by dethiobiotin synthetase: bioD (BN889_00583).
5. Dethiobiotin <=> Biotin. Dethiobiotin + Sulfur donor + 2 S-Adenosyl-L-methionine + 2 e- + 2 H+ <=> Biotin + 2 L-Methionine + 2 5'-Deoxyadenosine (R01078, EC 2.8.1.6). Catalysed by biotin synthase: bioB (BN889_00578).

Homoprotocatechuate degradation, homoprotocatechuate => 2-oxohept-3-enedioate (module M00533, complete in this genome)
1. 3,4-Dihydroxyphenylacetate <=> 2-Hydroxy-5-carboxymethylmuconate semialdehyde. 3,4-Dihydroxyphenylacetate + Oxygen <=> 2-Hydroxy-5-carboxymethylmuconate semialdehyde (R03303, EC 1.13.11.15). Catalysed by 3,4-dihydroxyphenylacetate 2,3-dioxygenase: hpcB (BN889_04578).
2. 2-Hydroxy-5-carboxymethylmuconate semialdehyde <=> 5-Carboxymethyl-2-hydroxymuconate. 2-Hydroxy-5-carboxymethylmuconate semialdehyde + NAD+ + H2O <=> 5-Carboxymethyl-2-hydroxymuconate + NADH + H+ (R04418, EC 1.2.1.60). Catalysed by 5-carboxymethyl-2-hydroxymuconic-semialdehyde dehydrogenase: BN889_04577.
3. 5-Carboxymethyl-2-hydroxymuconate <=> 5-Carboxy-2-oxohept-3-enedioate (R04379, EC 5.3.3.10). Catalysed by 5-carboxymethyl-2-hydroxymuconate isomerase: hpcD (BN889_04579), BN889_06660.
4. 5-Carboxy-2-oxohept-3-enedioate <=> 2-Hydroxyhepta-2,4-dienedioate. 5-Carboxy-2-oxohept-3-enedioate <=> 2-Hydroxyhepta-2,4-dienedioate + CO2 (R04380, EC 4.1.1.68). Catalysed by 5-oxopent-3-ene-1,2,5-tricarboxylate decarboxylase / 2-hydroxyhepta-2,4-diene-1,7-dioate isomerase: BN889_04575, BN889_04576.
5. 2-Hydroxyhepta-2,4-dienedioate <=> 2-Oxohept-3-enedioate. 2-Oxohept-3-enedioate <=> 2-Hydroxyhepta-2,4-dienedioate (R04134, EC 5.3.3.-). Catalysed by 5-oxopent-3-ene-1,2,5-tricarboxylate decarboxylase / 2-hydroxyhepta-2,4-diene-1,7-dioate isomerase: BN889_04575, BN889_04576.

Und-P-alpha-L-Ara4N biosynthesis, UDP-Glc => UDP-L-Ara4FN => Und-P-alpha-L-Ara4N (module M00761, complete in this genome)
1. UDP-glucose <=> UDP-glucuronate. UDP-glucose + H2O + 2 NAD+ <=> UDP-glucuronate + 2 NADH + 2 H+ (R00286, EC 1.1.1.22). Catalysed by UDPglucose 6-dehydrogenase: BN889_02204, BN889_02205, BN889_03930.
2. UDP-glucuronate <=> UDP-L-Ara4O. UDP-glucuronate + NAD+ <=> UDP-L-Ara4O + CO2 + NADH + H+ (R07658, EC 1.1.1.305). Catalysed by UDP-4-amino-4-deoxy-L-arabinose formyltransferase / UDP-glucuronic acid dehydrogenase (UDP-4-keto-hexauronic acid decarboxylating): BN889_03925.
3. UDP-L-Ara4O <=> UDP-L-Ara4N. UDP-L-Ara4O + L-Glutamate <=> UDP-L-Ara4N + 2-Oxoglutarate (R07659, EC 2.6.1.87). Catalysed by UDP-4-amino-4-deoxy-L-arabinose-oxoglutarate aminotransferase: BN889_03923.
4. UDP-L-Ara4N <=> UDP-L-Ara4FN. 10-Formyltetrahydrofolate + UDP-L-Ara4N <=> Tetrahydrofolate + UDP-L-Ara4FN (R07660, EC 2.1.2.13). Catalysed by UDP-4-amino-4-deoxy-L-arabinose formyltransferase / UDP-glucuronic acid dehydrogenase (UDP-4-keto-hexauronic acid decarboxylating): BN889_03925.
5. UDP-L-Ara4FN <=> Undecaprenyl phosphate alpha-L-Ara4FN. UDP-L-Ara4FN + di-trans,poly-cis-Undecaprenyl phosphate <=> Undecaprenyl phosphate alpha-L-Ara4FN + UDP (R07661, EC 2.4.2.53). Catalysed by undecaprenyl-phosphate 4-deoxy-4-formamido-L-arabinose transferase: BN889_03924.
6. Undecaprenyl phosphate alpha-L-Ara4FN <=> Undecaprenyl phosphate alpha-L-Ara4N. Reaction R07662.

Arginine succinyltransferase pathway, arginine => glutamate (module M00879, complete in this genome)
1. L-Arginine <=> N2-Succinyl-L-arginine. Succinyl-CoA + L-Arginine <=> CoA + N2-Succinyl-L-arginine (R00832, EC 2.3.1.109). Catalysed by arginine N-succinyltransferase: aruF_1 (BN889_00934), aruG_1 (BN889_00936).
2. N2-Succinyl-L-arginine <=> N2-Succinyl-L-ornithine. N2-Succinyl-L-arginine + 2 H2O <=> N2-Succinyl-L-ornithine + CO2 + 2 Ammonia (R04189, EC 3.5.3.23). Catalysed by succinylarginine dihydrolase: aruB (BN889_00939).
3. N2-Succinyl-L-ornithine <=> N-Succinyl-L-glutamate 5-semialdehyde. N2-Succinyl-L-ornithine + 2-Oxoglutarate <=> N-Succinyl-L-glutamate 5-semialdehyde + L-Glutamate (R04217, EC 2.6.1.81). Catalysed by succinylornithine aminotransferase: argD (BN889_00933).
4. N-Succinyl-L-glutamate 5-semialdehyde <=> N-Succinyl-L-glutamate. N-Succinyl-L-glutamate 5-semialdehyde + NAD+ + H2O <=> N-Succinyl-L-glutamate + NADH + H+ (R05049, EC 1.2.1.71). Catalysed by succinylglutamic semialdehyde dehydrogenase: astD (BN889_00938).
5. N-Succinyl-L-glutamate <=> L-Glutamate. N-Succinyl-L-glutamate + H2O <=> L-Glutamate + Succinate (R00411, EC 3.5.1.96). Catalysed by succinylglutamate desuccinylase: aruE (BN889_00941).

Molybdenum cofactor biosynthesis, GTP => molybdenum cofactor (module M00880, complete in this genome)
1. GTP <=> (8S)-3',8-Cyclo-7,8-dihydroguanosine 5'-triphosphate. GTP + S-Adenosyl-L-methionine + Reduced acceptor <=> (8S)-3',8-Cyclo-7,8-dihydroguanosine 5'-triphosphate + 5'-Deoxyadenosine + L-Methionine + Acceptor (R09394, EC 4.1.99.22). Catalysed by GTP 3',8-cyclase: moaA2 (BN889_01599), moaA (BN889_04297).
2. (8S)-3',8-Cyclo-7,8-dihydroguanosine 5'-triphosphate <=> Precursor Z. (8S)-3',8-Cyclo-7,8-dihydroguanosine 5'-triphosphate + H2O <=> Precursor Z + Diphosphate (R11372, EC 4.6.1.17). Catalysed by cyclic pyranopterin monophosphate synthase: moaC (BN889_04351).
3. Precursor Z <=> Molybdopterin. Precursor Z + 2 Thiocarboxy-[sulfur-carrier protein] <=> Molybdopterin + 2 Sulfur-carrier protein (R09395, EC 2.8.1.12). Catalysed by molybdopterin synthase catalytic subunit: moaE (BN889_04349).
4. Molybdopterin <=> Adenylated molybdopterin. ATP + Molybdopterin <=> Diphosphate + Adenylated molybdopterin (R09726, EC 2.7.7.75). Catalysed by molybdopterin adenylyltransferase: moaB2 (BN889_03382), moaB1 (BN889_04348).
5. Adenylated molybdopterin <=> Molybdoenzyme molybdenum cofactor. Adenylated molybdopterin + Molybdate <=> Molybdoenzyme molybdenum cofactor + AMP + H2O (R09735, EC 2.10.1.1). Catalysed by molybdopterin molybdotransferase: moeA1 (BN889_04347).

Adenine ribonucleotide biosynthesis, IMP => ADP,ATP (module M00049, complete in this genome)
1. IMP <=> N6-(1,2-Dicarboxyethyl)-AMP. GTP + IMP + L-Aspartate <=> GDP + Orthophosphate + N6-(1,2-Dicarboxyethyl)-AMP (R01135, EC 6.3.4.4). Catalysed by adenylosuccinate synthase: BN889_05477.
2. N6-(1,2-Dicarboxyethyl)-AMP <=> AMP. N6-(1,2-Dicarboxyethyl)-AMP <=> Fumarate + AMP (R01083, EC 4.3.2.2). Catalysed by adenylosuccinate lyase: purB, BN889_03883, BN889_03884.
3. AMP <=> ADP. ATP + AMP <=> 2 ADP (R00127, EC 2.7.4.3). Catalysed by adenylate kinase: adk (BN889_04076).
4. ADP <=> ATP. ATP + NDP <=> ADP + Nucleoside triphosphate (R00331, EC 2.7.4.6). Catalysed by nucleoside-diphosphate kinase: ndk.

CMP-KDO biosynthesis, ribulose-5P => CMP-KDO (module M00063, complete in this genome)
1. D-Ribulose 5-phosphate <=> D-Arabinose 5-phosphate. D-Arabinose 5-phosphate <=> D-Ribulose 5-phosphate (R01530, EC 5.3.1.13). Catalysed by arabinose-5-phosphate isomerase: BN889_04955.
2. D-Arabinose 5-phosphate <=> 3-Deoxy-D-manno-octulosonate 8-phosphate. 3-Deoxy-D-manno-octulosonate 8-phosphate + Orthophosphate <=> Phosphoenolpyruvate + D-Arabinose 5-phosphate + H2O (R03254, EC 2.5.1.55). Catalysed by 2-dehydro-3-deoxyphosphooctonate aldolase (KDO 8-P synthase): kdsA (BN889_04025).
3. 3-Deoxy-D-manno-octulosonate 8-phosphate <=> 3-Deoxy-D-manno-octulosonate. 3-Deoxy-D-manno-octulosonate 8-phosphate + H2O <=> 3-Deoxy-D-manno-octulosonate + Orthophosphate (R03350, EC 3.1.3.45). Catalysed by 3-deoxy-D-manno-octulosonate 8-phosphate phosphatase (KDO 8-P phosphatase): BN889_04956.
4. 3-Deoxy-D-manno-octulosonate <=> CMP-3-deoxy-D-manno-octulosonate. CTP + 3-Deoxy-D-manno-octulosonate <=> Diphosphate + CMP-3-deoxy-D-manno-octulosonate (R03351, EC 2.7.7.38). Catalysed by 3-deoxy-manno-octulosonate cytidylyltransferase (CMP-KDO synthetase): kdsB (BN889_03328).

Entner-Doudoroff pathway, glucose-6P => glyceraldehyde-3P + pyruvate (module M00008, complete in this genome)
1. beta-D-Glucose 6-phosphate <=> D-Glucono-1,5-lactone 6-phosphate. beta-D-Glucose 6-phosphate + NADP+ <=> D-Glucono-1,5-lactone 6-phosphate + NADPH + H+ (R02736, EC 1.1.1.363, 1.1.1.49). Catalysed by glucose-6-phosphate 1-dehydrogenase: zwf (BN889_03532), BN889_06042.
2. D-Glucono-1,5-lactone 6-phosphate <=> 6-Phospho-D-gluconate. D-Glucono-1,5-lactone 6-phosphate + H2O <=> 6-Phospho-D-gluconate (R02035, EC 3.1.1.31). Catalysed by 6-phosphogluconolactonase: pgl (BN889_03531); 6-phosphogluconolactonase: BN889_04678.
3. 6-Phospho-D-gluconate <=> 2-Dehydro-3-deoxy-6-phospho-D-gluconate. 6-Phospho-D-gluconate <=> 2-Dehydro-3-deoxy-6-phospho-D-gluconate + H2O (R02036, EC 4.2.1.12). Catalysed by phosphogluconate dehydratase: edd (BN889_03544).
4. 2-Dehydro-3-deoxy-6-phospho-D-gluconate <=> D-Glyceraldehyde 3-phosphate + Pyruvate (R05605, EC 4.1.2.14). Catalysed by 2-dehydro-3-deoxyphosphogluconate aldolase / (4S)-4-hydroxy-2-oxoglutarate aldolase: BN889_03497, BN889_03530.

Assimilatory sulfate reduction, sulfate => H2S (module M00176, complete in this genome)
1. Sulfate <=> Adenylyl sulfate. ATP + Sulfate <=> Diphosphate + Adenylyl sulfate (R00529, EC 2.7.7.4). Catalysed by bifunctional enzyme CysN/CysC: cysN (BN889_04938); sulfate adenylyltransferase subunit 2: cysD_1 (BN889_04939), cysD_2 (BN889_04940).
2. Adenylyl sulfate <=> 3'-Phosphoadenylyl sulfate. ATP + Adenylyl sulfate <=> ADP + 3'-Phosphoadenylyl sulfate (R00509, EC 2.7.1.25). Catalysed by bifunctional enzyme CysN/CysC: cysN.
3. 3'-Phosphoadenylyl sulfate <=> Sulfite. Thioredoxin + 3'-Phosphoadenylyl sulfate <=> Thioredoxin disulfide + Sulfite + Adenosine 3',5'-bisphosphate (R02021, EC 1.8.4.8). Catalysed by phosphoadenosine phosphosulfate reductase: cysH (BN889_01881).
4. Sulfite <=> Hydrogen sulfide. Hydrogen sulfide + 3 NADP+ + 3 H2O <=> Sulfite + 3 NADPH + 3 H+ (R00858, EC 1.8.1.2). Catalysed by sulfite reductase (NADPH) flavoprotein alpha-component: BN889_05037; sulfite reductase (NADPH) hemoprotein beta-component: cysI_2 (BN889_01982), BN889_04585, BN889_04586.

Glycine cleavage system (module M00621, complete in this genome)
1. Glycine + Lipoylprotein <=> [Protein]-S8-aminomethyldihydrolipoyllysine + CO2 (R03425, EC 1.4.4.2). Catalysed by glycine cleavage system P protein (glycine dehydrogenase): gcvP2 (BN889_02672), gcvP1_1 (BN889_05799).
2. [Protein]-S8-aminomethyldihydrolipoyllysine + Tetrahydrofolate <=> Dihydrolipoylprotein + 5,10-Methylenetetrahydrofolate + Ammonia (R04125, EC 2.1.2.10). Catalysed by glycine cleavage system T protein (aminomethyltransferase): gcvT2 (BN889_02669), gcvT (BN889_05802).
3. Dihydrolipoylprotein <=> Lipoylprotein. Dihydrolipoylprotein + NAD+ <=> Lipoylprotein + NADH + H+ (R03815, EC 1.8.1.4). Catalysed by dihydrolipoyl dehydrogenase: lpdG_2, lpdV, lpd3.
4. From the substrate of step 2: Glycine + Tetrahydrofolate <=> Ammonia + 5,10-Methylenetetrahydrofolate. Glycine + Tetrahydrofolate + NAD+ <=> 5,10-Methylenetetrahydrofolate + Ammonia + CO2 + NADH + H+ (R01221, EC 1.4.1.27). Catalysed by glycine cleavage system P protein (glycine dehydrogenase): gcvP2, gcvP1_1; dihydrolipoyl dehydrogenase: lpdG_2, lpdV, lpd3; glycine cleavage system T protein (aminomethyltransferase): gcvT2, gcvT; glycine cleavage system H protein: gcvH2 (BN889_02673), BN889_05338, gcvH1 (BN889_05801).

Catechol ortho-cleavage, catechol => 3-oxoadipate (module M00568, complete in this genome)
1. Catechol <=> cis,cis-Muconate. Catechol + Oxygen <=> cis,cis-Muconate (R00817, EC 1.13.11.1). Catalysed by catechol 1,2-dioxygenase: catA (BN889_02731).
2. cis,cis-Muconate <=> (S)-5-Oxo-2,5-dihydrofuran-2-acetate (R06989, EC 5.5.1.1). Catalysed by muconate cycloisomerase: catB (BN889_02733).
3. (S)-5-Oxo-2,5-dihydrofuran-2-acetate <=> 2-Oxo-2,3-dihydrofuran-5-acetate (R06990, EC 5.3.3.4). Catalysed by muconolactone D-isomerase: catC (BN889_02732).
4. 2-Oxo-2,3-dihydrofuran-5-acetate <=> 3-Oxoadipate. 2-Oxo-2,3-dihydrofuran-5-acetate + H2O <=> 3-Oxoadipate (R02991, EC 3.1.1.24). Catalysed by 3-oxoadipate enol-lactonase: pcaD (BN889_00279), BN889_00556, BN889_03578.

Leucine biosynthesis, 2-oxoisovalerate => 2-oxoisocaproate (module M00432, complete in this genome)
1. 3-Methyl-2-oxobutanoic acid + Acetyl-CoA <=> alpha-Isopropylmalate. alpha-Isopropylmalate + CoA <=> Acetyl-CoA + 3-Methyl-2-oxobutanoic acid + H2O (R01213, EC 2.3.3.13). Catalysed by 2-isopropylmalate synthase: leuA (BN889_04214).
2. alpha-Isopropylmalate => (2R,3S)-3-Isopropylmalate. alpha-Isopropylmalate <=> 2-Isopropylmaleate + H2O (R03968, EC 4.2.1.33). Catalysed by 3-isopropylmalate/(R)-2-methylmalate dehydratase large subunit: leuC_1 (BN889_03486), leuC_2 (BN889_03487); 3-isopropylmalate/(R)-2-methylmalate dehydratase small subunit: leuD (BN889_03485). Then: (2R,3S)-3-Isopropylmalate <=> 2-Isopropylmaleate + H2O (R04001, EC 4.2.1.33). Catalysed by 3-isopropylmalate/(R)-2-methylmalate dehydratase large subunit: leuC_1, leuC_2; 3-isopropylmalate/(R)-2-methylmalate dehydratase small subunit: leuD.
3. (2R,3S)-3-Isopropylmalate <=> 4-Methyl-2-oxopentanoate. (2R,3S)-3-Isopropylmalate + NAD+ <=> (2S)-2-Isopropyl-3-oxosuccinate + NADH + H+ (R04426, EC 1.1.1.85). Catalysed by 3-isopropylmalate dehydrogenase: leuB (BN889_03483). Then: 4-Methyl-2-oxopentanoate + CO2 <=> (2S)-2-Isopropyl-3-oxosuccinate (R01652). Non-enzymatic.

dTDP-L-Rha biosynthesis, Glc-1P => dTDP-L-Rha (module M00793, complete in this genome)
1. D-Glucose 1-phosphate <=> dTDP-glucose. dTTP + D-Glucose 1-phosphate <=> Diphosphate + dTDP-glucose (R02328, EC 2.7.7.24). Catalysed by glucose-1-phosphate thymidylyltransferase: rmlA (BN889_05743).
2. dTDP-glucose <=> dTDP-4-oxo-6-deoxy-D-glucose. dTDP-glucose <=> dTDP-4-oxo-6-deoxy-D-glucose + H2O (R06513, EC 4.2.1.46). Catalysed by dTDP-glucose 4,6-dehydratase: rmlB (BN889_05741).
3. dTDP-4-oxo-6-deoxy-D-glucose <=> dTDP-4-dehydro-beta-L-rhamnose (R06514, EC 5.1.3.13). Catalysed by dTDP-4-dehydrorhamnose 3,5-epimerase: rmlC (BN889_05744).
4. dTDP-4-dehydro-beta-L-rhamnose <=> dTDP-L-rhamnose. dTDP-L-rhamnose + NADP+ <=> dTDP-4-dehydro-beta-L-rhamnose + NADPH + H+ (R02777, EC 1.1.1.133). Catalysed by dTDP-4-dehydrorhamnose reductase: BN889_04517, rmlD (BN889_05742).

Lipoic acid biosynthesis, plants and bacteria, octanoyl-ACP => dihydrolipoyl-E2/H (module M00881, complete in this genome)
1. Octanoyl-[acp] <=> [Lipoyl-carrier protein E2]-N6-octanoyl-L-lysine. Octanoyl-[acp] + Lipoyl-carrier protein E2 <=> [Lipoyl-carrier protein E2]-N6-octanoyl-L-lysine + Acyl-carrier protein (R12427, EC 2.3.1.181). Catalysed by lipoyl(octanoyl) transferase: lipB (BN889_04442).
2. [Lipoyl-carrier protein E2]-N6-octanoyl-L-lysine <=> Enzyme N6-(dihydrolipoyl)lysine. [Lipoyl-carrier protein E2]-N6-octanoyl-L-lysine + [Fe-S] cluster scaffold protein carrying a [4Fe-4S]2+ cluster + 2 S-Adenosyl-L-methionine + 2 Reduced [2Fe-2S] ferredoxin + 8 H+ <=> Enzyme N6-(dihydrolipoyl)lysine + [Fe-S] cluster scaffold protein + 2 Hydrogen sulfide + 4 Fe2+ + 2 L-Methionine + 2 5'-Deoxyadenosine + 2 Oxidized [2Fe-2S] ferredoxin (R12423, EC 2.8.1.8). Catalysed by lipoyl synthase: lipA_1 (BN889_04441).
3. From the substrate of step 1: Octanoyl-[acp] <=> [Glycine cleavage system H]-N6-octanoyl-L-lysine. Octanoyl-[acp] + Glycine cleavage system H <=> [Glycine cleavage system H]-N6-octanoyl-L-lysine + Acyl-carrier protein (R12428, EC 2.3.1.181). Catalysed by lipoyl(octanoyl) transferase: lipB.
4. [Glycine cleavage system H]-N6-octanoyl-L-lysine <=> Dihydrolipoylprotein. [Glycine cleavage system H]-N6-octanoyl-L-lysine + [Fe-S] cluster scaffold protein carrying a [4Fe-4S]2+ cluster + 2 S-Adenosyl-L-methionine + 2 Reduced [2Fe-2S] ferredoxin + 8 H+ <=> Dihydrolipoylprotein + [Fe-S] cluster scaffold protein + 2 Hydrogen sulfide + 4 Fe2+ + 2 L-Methionine + 2 5'-Deoxyadenosine + 2 Oxidized [2Fe-2S] ferredoxin (R12424, EC 2.8.1.8). Catalysed by lipoyl synthase: lipA_1.

UDP-L-FucNAc biosynthesis, UDP-GlcNAc => UDP-L-FucNAc (module M00923, complete in this genome)
1. UDP-N-acetyl-alpha-D-glucosamine <=> UDP-2-acetamido-2,6-dideoxy-beta-L-arabino-hexos-4-ulose. UDP-N-acetyl-alpha-D-glucosamine <=> UDP-2-acetamido-2,6-dideoxy-beta-L-arabino-hexos-4-ulose + H2O (R09697, EC 4.2.1.115). Catalysed by UDP-N-acetylglucosamine 4,6-dehydratase: BN889_06738.
2. UDP-2-acetamido-2,6-dideoxy-beta-L-arabino-hexos-4-ulose <=> UDP-2-acetamido-2,6-dideoxy-beta-L-lyxo-4-hexulose (R12553, EC 1.1.1.367). Catalysed by UDP-2-acetamido-2,6-beta-L-arabino-hexul-4-ose reductase: BN889_06737.
3. UDP-2-acetamido-2,6-dideoxy-beta-L-lyxo-4-hexulose <=> UDP-2-acetamido-2,6-dideoxy-beta-L-talose. UDP-2-acetamido-2,6-dideoxy-beta-L-lyxo-4-hexulose + NADPH + H+ <=> UDP-2-acetamido-2,6-dideoxy-beta-L-talose + NADP+ (R12552, EC 1.1.1.367). Catalysed by UDP-2-acetamido-2,6-beta-L-arabino-hexul-4-ose reductase: BN889_06737.
4. UDP-2-acetamido-2,6-dideoxy-beta-L-talose <=> UDP-N-acetyl-beta-L-fucosamine (R10676, EC 5.1.3.28). Catalysed by UDP-N-acetyl-L-fucosamine synthase: BN889_06736.

Hydroxyproline degradation, trans-4-hydroxy-L-proline => 2-oxoglutarate (module M00948, complete in this genome)
1. Hydroxyproline <=> cis-4-Hydroxy-D-proline (R03296, EC 5.1.1.8). Catalysed by 4-hydroxyproline epimerase: BN889_01350.
2. cis-4-Hydroxy-D-proline <=> 1-Pyrroline-4-hydroxy-2-carboxylate. cis-4-Hydroxy-D-proline + Acceptor <=> 1-Pyrroline-4-hydroxy-2-carboxylate + Reduced acceptor (R11428, EC 1.5.99.-). Catalysed by D-hydroxyproline dehydrogenase subunit beta: BN889_01348; D-hydroxyproline dehydrogenase subunit alpha: BN889_01346; D-hydroxyproline dehydrogenase subunit gamma: BN889_01347.
3. 1-Pyrroline-4-hydroxy-2-carboxylate <=> 2,5-Dioxopentanoate. 1-Pyrroline-4-hydroxy-2-carboxylate + H2O <=> 2,5-Dioxopentanoate + Ammonia (R02280, EC 3.5.4.22). Catalysed by 1-pyrroline-4-hydroxy-2-carboxylate deaminase: BN889_01333.
4. 2,5-Dioxopentanoate <=> 2-Oxoglutarate. 2,5-Dioxopentanoate + NADP+ + H2O <=> 2-Oxoglutarate + NADPH + H+ (R00264, EC 1.2.1.26, 1.2.1.3). Catalysed by aldehyde dehydrogenase (NAD+): BN889_03191; 2,5-dioxopentanoate dehydrogenase: BN889_01332, BN889_05222.

Guanine ribonucleotide degradation, GMP => Urate (module M00959, complete in this genome)
1. GMP <=> Guanosine. GMP + H2O <=> Guanosine + Orthophosphate (R01227, EC 3.1.3.5). Catalysed by 5'/3'-nucleotidase: surE.
2. Guanosine <=> Guanine. Guanosine + Orthophosphate <=> Guanine + alpha-D-Ribose 1-phosphate (R02147, EC 2.4.2.1). Catalysed by purine-nucleoside/S-methyl-5'-thioadenosine phosphorylase / adenosine deaminase: BN889_01559, BN889_05049; purine/pyrimidine-nucleoside phosphorylase: BN889_01686.
3. Guanine <=> Xanthine. Guanine + H2O <=> Xanthine + Ammonia (R01676, EC 3.5.4.3). Catalysed by guanine deaminase: BN889_00184, BN889_01615, BN889_02723.
4. Xanthine <=> Urate. Reaction R02103 (BN889_02098, BN889_02099, BN889_02097, xdhA, xdhB, BN889_02096), as in step 7 of module M00958.

UDP-MurNAc biosynthesis, anhMurNAc => UDP-MurNAc (module M00996, complete in this genome)
1. 1,6-Anhydro-N-acetyl-beta-muramate <=> N-Acetylmuramic acid 6-phosphate. ATP + 1,6-Anhydro-N-acetyl-beta-muramate + H2O <=> ADP + N-Acetylmuramic acid 6-phosphate (R12755, EC 2.7.1.170). Catalysed by anhydro-N-acetylmuramic acid kinase: anmK (BN889_00753).
2. N-Acetylmuramic acid 6-phosphate <=> N-Acetylmuramate. N-Acetylmuramic acid 6-phosphate + H2O <=> N-Acetylmuramate + Orthophosphate (R11785, EC 3.1.3.105). Catalysed by N-acetyl-D-muramate 6-phosphate phosphatase: BN889_03522.
3. N-Acetylmuramate <=> N-Acetylmuramic acid alpha-1-phosphate. N-Acetylmuramate + ATP <=> N-Acetylmuramic acid alpha-1-phosphate + ADP (R11024, EC 2.7.1.221). Catalysed by N-acetylmuramate 1-kinase: BN889_00694.
4. N-Acetylmuramic acid alpha-1-phosphate <=> UDP-N-acetylmuramate. N-Acetylmuramic acid alpha-1-phosphate + UTP <=> UDP-N-acetylmuramate + Diphosphate (R11025, EC 2.7.7.99). Catalysed by N-acetyl-alpha-D-muramate 1-phosphate uridylyltransferase: BN889_00695.

Serine biosynthesis, glycerate-3P => serine (module M00020, complete in this genome)
1. 3-Phospho-D-glycerate <=> 3-Phosphonooxypyruvate. 3-Phospho-D-glycerate + NAD+ <=> 3-Phosphonooxypyruvate + NADH + H+ (R01513, EC 1.1.1.95). Catalysed by D-3-phosphoglycerate dehydrogenase / 2-oxoglutarate reductase: serA (BN889_00371).
2. 3-Phosphonooxypyruvate <=> O-Phospho-L-serine. O-Phospho-L-serine + 2-Oxoglutarate <=> 3-Phosphonooxypyruvate + L-Glutamate (R04173, EC 2.6.1.52). Catalysed by phosphoserine aminotransferase: serC.
3. O-Phospho-L-serine <=> L-Serine. O-Phospho-L-serine + H2O <=> L-Serine + Orthophosphate (R00582, EC 3.1.3.3). Catalysed by phosphoserine phosphatase: BN889_05503; phosphoserine / homoserine phosphotransferase: thrH.

Phenylalanine biosynthesis, chorismate => phenylpyruvate => phenylalanine (module M00024, complete in this genome)
1. Chorismate <=> Prephenate (R01715, EC 5.4.99.5). Catalysed by chorismate mutase: BN889_05767; chorismate mutase / prephenate dehydratase: pheA (BN889_03516).
2. Prephenate <=> Phenylpyruvate. Prephenate <=> Phenylpyruvate + H2O + CO2 (R01373, EC 4.2.1.51, 4.2.1.91). Catalysed by cyclohexadienyl dehydratase: pheC (BN889_03860); chorismate mutase / prephenate dehydratase: pheA.
